One subsystem of ST32115_grampos_2022gapclosed (jeremymchacon/comets_protocols), a genome-scale metabolic model of an organism or community that the file does not name: 4 reactions and 9 genes.
The model file names no subsystems; reactions are grouped by the subsystem or pathway that their identifiers have in BiGG, VMH, KEGG or MetaCyc, so a group may be only a fragment of its pathway.

1. Acyl-CoA dehydrogenase (butanoyl-CoA), EC 1.3.99.2
   Crotonoyl-CoA + H+ + NADH -> Butanoyl-CoA + NAD+  (cytosol)
   Genes: G_ST2845481788 or ST2845486546 or ST2845486854

2. Acyl-CoA dehydrogenase (hexanoyl-CoA), EC 1.3.1.44
   H+ + Trans-Hex-2-enoyl-CoA + NADH -> Hexanoyl-CoA (n-C6:0CoA) + NAD+  (cytosol)
   Genes: G_ST2845481788 or ST2845486546

3. Fatty acid  CoA ligase  tetradecanoate
   ATP + CoA + Tetradecanoate (n-C14:0) -> AMP + Diphosphate + Tetradecanoyl-CoA (n-C14:0CoA)  (cytosol)
   Genes: G_ST2845482103 or ST2845484771 or ST2845486035 or ST2845486536 or ST2845488855

4. Fatty acid  CoA ligase  octadecanoate, EC 6.2.1.3
   ATP + CoA + Octadecanoate (n-C18:0) -> AMP + Diphosphate + Stearyl CoA n C180CoA  (cytosol)
   Genes: G_ST2845486035 or ST2845486536 or ST2845488855

Genes: G_ST2845481788, ST2845486546, ST2845486854, G_ST2845482103, ST2845484771, ST2845486035, ST2845486536, ST2845488855, G_ST2845486035

Subsystem: Fatty Acid Degradation